Transport in an organism or community that the file does not name (part 2 of 2)
Subsystem of Aliivibrio_sp_A26_bc70_testmultiplegenomes (TheMEMOLab/SalmonMicrobialGenomeAtlas_SMGA), a genome-scale metabolic model of an organism or community that the file does not name. It holds 145 reactions and 220 genes.
The model file names no subsystems; reactions are grouped by the subsystem or pathway that their identifiers have in BiGG, VMH, KEGG or MetaCyc, so a group may be only a fragment of its pathway.

67. acetate reversible transport via proton symport (R_rxn05488), EC 2.A.1.13.-
   Acetate [extracellular space] + H+ [extracellular space] ⇌ H+ [cytosol] + Acetate [cytosol]
   Genes: Aliivibrio_sp._A26_bc70__testmultiplegenomes.RAST.CDS.1694

68. D alanine transport via proton symport (R_rxn05494), EC 2.A.3.1.-
   D-Alanine [extracellular space] + H+ [extracellular space] ⇌ H+ [cytosol] + D-Alanine [cytosol]
   Genes: Aliivibrio_sp._A26_bc70__testmultiplegenomes.RAST.CDS.658 or Aliivibrio_sp._A26_bc70__testmultiplegenomes.RAST.CDS.605

69. TRANS RXNBWI 115637cemaizeexpASN (R_rxn05508)
   L-Asparagine [extracellular space] + H+ [extracellular space] ⇌ H+ [cytosol] + L-Asparagine [cytosol]
   Genes: unknown gene

70. calcium transport inout via proton antiporter (R_rxn05514), EC 2.A.19.-.-
   H+ [extracellular space] + Calcium [cytosol] ⇌ H+ [cytosol] + Calcium [extracellular space]
   Genes: Aliivibrio_sp._A26_bc70__testmultiplegenomes.RAST.CDS.519

71. Cadmium translocating P type ATPase (R_rxn05516), EC 3.6.3.3, 3.6.3.46, 3.A.3.-.-
   ATP [cytosol] + H2O [cytosol] + Cadmium [cytosol] → H+ [cytosol] + ADP [cytosol] + Phosphate [cytosol] + Cadmium [extracellular space]
   Genes: Aliivibrio_sp._A26_bc70__testmultiplegenomes.RAST.CDS.2082 or Aliivibrio_sp._A26_bc70__testmultiplegenomes.RAST.CDS.1230

72. TRANS RXN 199ce (R_rxn05527)
   Cytosine [extracellular space] + H+ [extracellular space] ⇌ H+ [cytosol] + Cytosine [cytosol]
   Genes: Aliivibrio_sp._A26_bc70__testmultiplegenomes.RAST.CDS.2352

73. oligopeptide transporting ATPase (R_rxn05539), EC 3.6.3.23, 3.A.1.5.-
   ATP [cytosol] + H2O [cytosol] + Cys Gly [extracellular space] → H+ [cytosol] + ADP [cytosol] + Phosphate [cytosol] + Cys Gly [cytosol]
   Genes: Aliivibrio_sp._A26_bc70__testmultiplegenomes.RAST.CDS.166 or Aliivibrio_sp._A26_bc70__testmultiplegenomes.RAST.CDS.163 or Aliivibrio_sp._A26_bc70__testmultiplegenomes.RAST.CDS.162

74. Transport of dicarboxylates extracellular (R_rxn05561), EC 2.A.56.-.-
   Fumarate [extracellular space] + H+ [extracellular space] ⇌ H+ [cytosol] + Fumarate [cytosol]
   Genes: (Aliivibrio_sp._A26_bc70__testmultiplegenomes.RAST.CDS.2296 or Aliivibrio_sp._A26_bc70__testmultiplegenomes.RAST.CDS.652) or Aliivibrio_sp._A26_bc70__testmultiplegenomes.RAST.CDS.332

75. D galactose transport in via proton symport (R_rxn05566)
   D-Galactose [extracellular space] + H+ [extracellular space] ⇌ H+ [cytosol] + D-Galactose [cytosol]
   Genes: Aliivibrio_sp._A26_bc70__testmultiplegenomes.RAST.CDS.4226

76. TRANS RXNBWI 115531ce (R_rxn05578)
   Glycerol 3-phosphate [extracellular space] + H+ [extracellular space] ⇌ H+ [cytosol] + Glycerol 3-phosphate [cytosol]
   Genes: Aliivibrio_sp._A26_bc70__testmultiplegenomes.RAST.CDS.1264

77. TRANS RXNBWI 115637cemaizeexpGLY (R_rxn05582), EC 2.A.3.1.-
   Glycine [extracellular space] + H+ [extracellular space] ⇌ H+ [cytosol] + Glycine [cytosol]
   Genes: unknown gene

78. Maltose permease MAL31 (R_rxn05605), EC 2.A.56.-.-
   H+ [extracellular space] + L-Malate [extracellular space] ⇌ H+ [cytosol] + L-Malate [cytosol]
   Genes: (Aliivibrio_sp._A26_bc70__testmultiplegenomes.RAST.CDS.652 or Aliivibrio_sp._A26_bc70__testmultiplegenomes.RAST.CDS.2296) or Aliivibrio_sp._A26_bc70__testmultiplegenomes.RAST.CDS.332

79. ATP phosphohydrolase disaccharide importing (R_rxn05608), EC 3.6.3.18
   ATP [cytosol] + H2O [cytosol] + Maltotriose [extracellular space] → H+ [cytosol] + ADP [cytosol] + Phosphate [cytosol] + Maltotriose [cytosol]
   Genes: (Aliivibrio_sp._A26_bc70__testmultiplegenomes.RAST.CDS.422 or Aliivibrio_sp._A26_bc70__testmultiplegenomes.RAST.CDS.3789) or (Aliivibrio_sp._A26_bc70__testmultiplegenomes.RAST.CDS.4043 or Aliivibrio_sp._A26_bc70__testmultiplegenomes.RAST.CDS.4132 or Aliivibrio_sp._A26_bc70__testmultiplegenomes.RAST.CDS.3827 or Aliivibrio_sp._A26_bc70__testmultiplegenomes.RAST.CDS.3786)

80. TRANS RXNAVI 26524cebrachyexpMELIBIOSE (R_rxn05612)
   H+ [extracellular space] + Melibiose [extracellular space] ⇌ H+ [cytosol] + Melibiose [cytosol]
   Genes: Aliivibrio_sp._A26_bc70__testmultiplegenomes.RAST.CDS.1269

81. L methionine S oxide transport via ABC system (R_rxn05613)
   ATP [cytosol] + H2O [cytosol] + L-Methionine Sulfoxide [extracellular space] → H+ [cytosol] + ADP [cytosol] + Phosphate [cytosol] + L-Methionine Sulfoxide [cytosol]
   Genes: Aliivibrio_sp._A26_bc70__testmultiplegenomes.RAST.CDS.2194 and Aliivibrio_sp._A26_bc70__testmultiplegenomes.RAST.CDS.2195

82. L methionine R oxide transport via ABC system (R_rxn05614)
   ATP [cytosol] + H2O [cytosol] + L-methionine-R-sulfoxide [extracellular space] → H+ [cytosol] + ADP [cytosol] + Phosphate [cytosol] + L-methionine-R-sulfoxide [cytosol]
   Genes: Aliivibrio_sp._A26_bc70__testmultiplegenomes.RAST.CDS.2195 and Aliivibrio_sp._A26_bc70__testmultiplegenomes.RAST.CDS.2194

83. manganese transport in via proton symport (R_rxn05618), EC 2.A.55.-.-
   H+ [extracellular space] + Manganese [extracellular space] → H+ [cytosol] + Manganese [cytosol]
   Genes: unknown gene

84. riboflavin transport in via proton symport (R_rxn05645)
   H+ [extracellular space] + Riboflavin [extracellular space] ⇌ H+ [cytosol] + Riboflavin [cytosol]
   Genes: unknown gene

85. Transport of succinate extracellular (R_rxn05654), EC 2.A.56.-.-
   H+ [extracellular space] + Succinate [extracellular space] ⇌ H+ [cytosol] + Succinate [cytosol]
   Genes: Aliivibrio_sp._A26_bc70__testmultiplegenomes.RAST.CDS.1694 or (Aliivibrio_sp._A26_bc70__testmultiplegenomes.RAST.CDS.652 or Aliivibrio_sp._A26_bc70__testmultiplegenomes.RAST.CDS.2296) or Aliivibrio_sp._A26_bc70__testmultiplegenomes.RAST.CDS.332

86. TRANS RXNBWI 115637cemaizeexpTRP (R_rxn05663), EC 2.A.3.1.-
   H+ [extracellular space] + L-Tryptophan [extracellular space] ⇌ H+ [cytosol] + L-Tryptophan [cytosol]
   Genes: unknown gene

87. TRANS RXNBWI 115637cemaizeexpVAL (R_rxn05669)
   H+ [extracellular space] + L-Valine [extracellular space] ⇌ H+ [cytosol] + L-Valine [cytosol]
   Genes: unknown gene

88. Transport of putrescine extracellular (R_rxn05687)
   H+ [extracellular space] + Putrescine [extracellular space] → H+ [cytosol] + Putrescine [cytosol]
   Genes: Aliivibrio_sp._A26_bc70__testmultiplegenomes.RAST.CDS.2973

89. Adenosylcobalamin transport via ABC system periplasm (R_rxn08070), EC 3.6.3.33
   ATP [cytosol] + H2O [cytosol] + Adenosylcobalamin [extracellular space] → H+ [cytosol] + ADP [cytosol] + Phosphate [cytosol] + Adenosylcobalamin [cytosol]
   Genes: Aliivibrio_sp._A26_bc70__testmultiplegenomes.RAST.CDS.2987

90. D alanyl D alanine DalaDala transport via ABC system periplasm (R_rxn08098), EC 3.6.3.23
   ATP [cytosol] + H2O [cytosol] + D-Alanyl-D-alanine [extracellular space] → H+ [cytosol] + ADP [cytosol] + Phosphate [cytosol] + D-Alanyl-D-alanine [cytosol]
   Genes: Aliivibrio_sp._A26_bc70__testmultiplegenomes.RAST.CDS.166 or Aliivibrio_sp._A26_bc70__testmultiplegenomes.RAST.CDS.163 or Aliivibrio_sp._A26_bc70__testmultiplegenomes.RAST.CDS.162

91. ABC 5 RXNcp (R_rxn08192), EC 3.6.3.33
   ATP [cytosol] + H2O [cytosol] + Cob(I)alamin [extracellular space] → H+ [cytosol] + ADP [cytosol] + Phosphate [cytosol] + Cob(I)alamin [cytosol]
   Genes: Aliivibrio_sp._A26_bc70__testmultiplegenomes.RAST.CDS.249 or Aliivibrio_sp._A26_bc70__testmultiplegenomes.RAST.CDS.2987

92. TRANS RXN 99cp (R_rxn08213)
   Choline [extracellular space] + H+ [extracellular space] ⇌ H+ [cytosol] + Choline [cytosol]
   Genes: (Aliivibrio_sp._A26_bc70__testmultiplegenomes.RAST.CDS.1717 or Aliivibrio_sp._A26_bc70__testmultiplegenomes.RAST.CDS.167 or Aliivibrio_sp._A26_bc70__testmultiplegenomes.RAST.CDS.3765) or (Aliivibrio_sp._A26_bc70__testmultiplegenomes.RAST.CDS.1398 or Aliivibrio_sp._A26_bc70__testmultiplegenomes.RAST.CDS.1725 or Aliivibrio_sp._A26_bc70__testmultiplegenomes.RAST.CDS.2186)

93. Chlorideproton antiport (R_rxn08233)
   H+ [cytosol] + 2 Chloride [extracellular space] ⇌ H+ [extracellular space] + 2 Chloride [cytosol]
   Genes: Aliivibrio_sp._A26_bc70__testmultiplegenomes.RAST.CDS.895

94. cobalt Co plus 2 transport out via proton antiport periplasm (R_rxn08240)
   H+ [cytosol] + Co2+ [extracellular space] → H+ [extracellular space] + Co2+ [cytosol]
   Genes: unknown gene

95. L carnitine outward transport H plus antiport (R_rxn08262)
   L-Carnitine [extracellular space] + H+ [extracellular space] ⇌ H+ [cytosol] + L-Carnitine [cytosol]
   Genes: Aliivibrio_sp._A26_bc70__testmultiplegenomes.RAST.CDS.1725 or Aliivibrio_sp._A26_bc70__testmultiplegenomes.RAST.CDS.1398 or Aliivibrio_sp._A26_bc70__testmultiplegenomes.RAST.CDS.2186

96. ethanol transport via diffusion extracellular to periplasm (R_rxn08428)
   Ethanol [cytosol] → Ethanol [extracellular space]
   Genes: unknown gene

97. iron II transport via diffusion extracellular to periplasm (R_rxn08475)
   Fe2+ [cytosol] ⇌ Fe2+ [extracellular space]
   Genes: Aliivibrio_sp._A26_bc70__testmultiplegenomes.RAST.CDS.2030 or Aliivibrio_sp._A26_bc70__testmultiplegenomes.RAST.CDS.2029

98. hydrogen transport via diffusion extracellular to periplasm (R_rxn08691)
   Hydrogen [cytosol] ⇌ Hydrogen [extracellular space]
   Genes: unknown gene

99. Mercury Hg plus 2 ABC transporter periplasm (R_rxn08715)
   ATP [cytosol] + H2O [cytosol] + Mercury charged 2 [cytosol] → H+ [cytosol] + ADP [cytosol] + Phosphate [cytosol] + Mercury charged 2 [extracellular space]
   Genes: Aliivibrio_sp._A26_bc70__testmultiplegenomes.RAST.CDS.2082 or Aliivibrio_sp._A26_bc70__testmultiplegenomes.RAST.CDS.1230

100. hydrogenase ubiquinone 8 2 protons periplasm (R_rxn08734), EC 1.18.99.1
   2 H+ [cytosol] + Hydrogen [cytosol] + Ubiquinone-8 [cytosol] → 2 H+ [extracellular space] + Ubiquinol-8 [cytosol]
   Genes: Aliivibrio_sp._A26_bc70__testmultiplegenomes.RAST.CDS.1900

101. maltohexaose transport via ABC system periplasm (R_rxn08869)
   ATP [cytosol] + H2O [cytosol] + Maltohexaose [extracellular space] → H+ [cytosol] + ADP [cytosol] + Phosphate [cytosol] + Maltohexaose [cytosol]
   Genes: (Aliivibrio_sp._A26_bc70__testmultiplegenomes.RAST.CDS.3789 or Aliivibrio_sp._A26_bc70__testmultiplegenomes.RAST.CDS.422) or (Aliivibrio_sp._A26_bc70__testmultiplegenomes.RAST.CDS.3827 or Aliivibrio_sp._A26_bc70__testmultiplegenomes.RAST.CDS.4132 or Aliivibrio_sp._A26_bc70__testmultiplegenomes.RAST.CDS.3786 or Aliivibrio_sp._A26_bc70__testmultiplegenomes.RAST.CDS.4043)

102. Mg2 plus importing ATPase (R_rxn08924), EC 3.6.3.2, 7.2.2.m
   ATP [cytosol] + H2O [cytosol] + Magnesium [extracellular space] → H+ [cytosol] + ADP [cytosol] + Phosphate [cytosol] + Magnesium [cytosol]
   Genes: unknown gene

103. NMN permease periplasm (R_rxn08995)
   NMN [extracellular space] ⇌ NMN [cytosol]
   Genes: Aliivibrio_sp._A26_bc70__testmultiplegenomes.RAST.CDS.1591

104. Nitrate reductase Ubiquinol 8 periplasm (R_rxn09001), EC 1.7.99.4
   2 H+ [cytosol] + Nitrate [cytosol] + Ubiquinol-8 [cytosol] → H2O [cytosol] + 2 H+ [extracellular space] + Nitrite [cytosol] + Ubiquinone-8 [cytosol]
   Genes: (Aliivibrio_sp._A26_bc70__testmultiplegenomes.RAST.CDS.775 and Aliivibrio_sp._A26_bc70__testmultiplegenomes.RAST.CDS.776) or Aliivibrio_sp._A26_bc70__testmultiplegenomes.RAST.CDS.3904

105. Nitrate reductase Menaquinol 8 periplasm (R_rxn09003)
   2 H+ [cytosol] + Nitrate [cytosol] + Menaquinol 8 [cytosol] → H2O [cytosol] + 2 H+ [extracellular space] + Nitrite [cytosol] + Menaquinone 8 [cytosol]
   Genes: Aliivibrio_sp._A26_bc70__testmultiplegenomes.RAST.CDS.3904 or (Aliivibrio_sp._A26_bc70__testmultiplegenomes.RAST.CDS.3903 or Aliivibrio_sp._A26_bc70__testmultiplegenomes.RAST.CDS.3902 or Aliivibrio_sp._A26_bc70__testmultiplegenomes.RAST.CDS.2087)

106. 3 phenylpropionate transport via proton symport reversible periplasm (R_rxn09182)
   H+ [extracellular space] + Phenylpropanoate [extracellular space] ⇌ H+ [cytosol] + Phenylpropanoate [cytosol]
   Genes: Aliivibrio_sp._A26_bc70__testmultiplegenomes.RAST.CDS.311

107. NADP transhydrogenase periplasm (R_rxn09295), EC 1.6.1.1
   2 H+ [extracellular space] + NADH [cytosol] + NADP+ [cytosol] → 2 H+ [cytosol] + NAD+ [cytosol] + NADPH [cytosol]
   Genes: Aliivibrio_sp._A26_bc70__testmultiplegenomes.RAST.CDS.3614 or Aliivibrio_sp._A26_bc70__testmultiplegenomes.RAST.CDS.3613 or Aliivibrio_sp._A26_bc70__testmultiplegenomes.RAST.CDS.3614 or Aliivibrio_sp._A26_bc70__testmultiplegenomes.RAST.CDS.245

108. Trimethylamine N oxide reductase menaquinol 8 periplasm (R_rxn09314)
   H+ [cytosol] + Menaquinol 8 [extracellular space] + Trimethylamine N-oxide [cytosol] → H2O [cytosol] + Menaquinone 8 [extracellular space] + Trimethylamine [cytosol]
   Genes: Aliivibrio_sp._A26_bc70__testmultiplegenomes.RAST.CDS.1242

109. Trimethylamine N oxide reductase demethylmenaquinol 8 periplasm (R_rxn09316)
   H+ [cytosol] + 2-Demethylmenaquinol 8 [extracellular space] + Trimethylamine N-oxide [cytosol] ⇌ H2O [cytosol] + 2-Demethylmenaquinone 8 [extracellular space] + Trimethylamine [cytosol]
   Genes: Aliivibrio_sp._A26_bc70__testmultiplegenomes.RAST.CDS.1242

110. TRANS RXNBWI 115637cemaizeexpGLN (R_rxn09678)
   L-Glutamine [extracellular space] + H+ [extracellular space] ⇌ H+ [cytosol] + L-Glutamine [cytosol]
   Genes: unknown gene

111. TRANS RXNBWI 115637cemaizeexpCYS (R_rxn09690)
   L-Cysteine [extracellular space] + H+ [extracellular space] ⇌ H+ [cytosol] + L-Cysteine [cytosol]
   Genes: unknown gene

112. Biotin uptake (R_rxn09693)
   Biotin [extracellular space] + H+ [extracellular space] ⇌ H+ [cytosol] + Biotin [cytosol]
   Genes: unknown gene

113. S adenosylmethionine permease SAM3 (R_rxn09696)
   S-Adenosyl-L-methionine [extracellular space] + H+ [extracellular space] ⇌ H+ [cytosol] + S-Adenosyl-L-methionine [cytosol]
   Genes: unknown gene

114. L asparate transport via proton symport 3 H (R_rxn10155)
   L-Aspartate [extracellular space] + 3 H+ [extracellular space] → 3 H+ [cytosol] + L-Aspartate [cytosol]
   Genes: (Aliivibrio_sp._A26_bc70__testmultiplegenomes.RAST.CDS.652 or Aliivibrio_sp._A26_bc70__testmultiplegenomes.RAST.CDS.2296) or Aliivibrio_sp._A26_bc70__testmultiplegenomes.RAST.CDS.332

115. Succintate transport via proton symport 3 H (R_rxn10157)
   3 H+ [extracellular space] + Succinate [extracellular space] → 3 H+ [cytosol] + Succinate [cytosol]
   Genes: (Aliivibrio_sp._A26_bc70__testmultiplegenomes.RAST.CDS.2296 or Aliivibrio_sp._A26_bc70__testmultiplegenomes.RAST.CDS.652) or Aliivibrio_sp._A26_bc70__testmultiplegenomes.RAST.CDS.332

116. Octadecanoate transport via proton symport (R_rxn10161)
   H+ [extracellular space] + Octadecanoate (n-C18:0) [extracellular space] ⇌ H+ [cytosol] + Octadecanoate (n-C18:0) [cytosol]
   Genes: Aliivibrio_sp._A26_bc70__testmultiplegenomes.RAST.CDS.879 or Aliivibrio_sp._A26_bc70__testmultiplegenomes.RAST.CDS.880 or Aliivibrio_sp._A26_bc70__testmultiplegenomes.RAST.CDS.3166

117. Hexadecanoate transport via proton symport (R_rxn10162)
   H+ [extracellular space] + Hexadecanoate (n-C16:0) [extracellular space] ⇌ H+ [cytosol] + Hexadecanoate (n-C16:0) [cytosol]
   Genes: Aliivibrio_sp._A26_bc70__testmultiplegenomes.RAST.CDS.3166 or Aliivibrio_sp._A26_bc70__testmultiplegenomes.RAST.CDS.880 or Aliivibrio_sp._A26_bc70__testmultiplegenomes.RAST.CDS.879

118. Tetradecanoate transport via proton symport (R_rxn10163)
   H+ [extracellular space] + Tetradecanoate (n-C14:0) [extracellular space] ⇌ H+ [cytosol] + Tetradecanoate (n-C14:0) [cytosol]
   Genes: Aliivibrio_sp._A26_bc70__testmultiplegenomes.RAST.CDS.879 or Aliivibrio_sp._A26_bc70__testmultiplegenomes.RAST.CDS.3166 or Aliivibrio_sp._A26_bc70__testmultiplegenomes.RAST.CDS.880

119. Fucose 1 phosphate transport via phosphate antiport (R_rxn10188)
   2 Phosphate [cytosol] + L-Fucose 1-phosphate [extracellular space] ⇌ 2 Phosphate [extracellular space] + L-Fucose 1-phosphate [cytosol]
   Genes: Aliivibrio_sp._A26_bc70__testmultiplegenomes.RAST.CDS.4167

120. Lead Pb plus 2 ABC transporter (R_rxn10344)
   ATP [cytosol] + H2O [cytosol] + Pb [cytosol] → H+ [cytosol] + ADP [cytosol] + Phosphate [cytosol] + Pb [extracellular space]
   Genes: Aliivibrio_sp._A26_bc70__testmultiplegenomes.RAST.CDS.1230 or Aliivibrio_sp._A26_bc70__testmultiplegenomes.RAST.CDS.2082

121. Methane Transport (R_rxn10471)
   Methane [extracellular space] ⇌ Methane [cytosol]
   Genes: unknown gene

122. Methanol diffusion (R_rxn10570)
   Methanol [extracellular space] ⇌ Methanol [cytosol]
   Genes: unknown gene

123. phosphate ABC transporter permease protein (R_rxn11268)
   H+ [cytosol] + Diphosphate [cytosol] → H+ [extracellular space] + Diphosphate [extracellular space]
   Genes: Aliivibrio_sp._A26_bc70__testmultiplegenomes.RAST.CDS.453

124. Pyridoxal transport (R_rxn12666)
   Pyridoxal [extracellular space] ⇌ Pyridoxal [cytosol]
   Genes: unknown gene

125. Gly Cys ABC transporters (R_rxn12848), EC 3.A.1.5.-
   ATP [cytosol] + H2O [cytosol] + glycys [extracellular space] → H+ [cytosol] + ADP [cytosol] + Phosphate [cytosol] + glycys [cytosol]
   Genes: Aliivibrio_sp._A26_bc70__testmultiplegenomes.RAST.CDS.1109 or (Aliivibrio_sp._A26_bc70__testmultiplegenomes.RAST.CDS.4001 or Aliivibrio_sp._A26_bc70__testmultiplegenomes.RAST.CDS.1110 or Aliivibrio_sp._A26_bc70__testmultiplegenomes.RAST.CDS.2871)

126. Nitrate reductase cytochrome c type 2 protons translocated (R_rxn14427)
   3 H+ [extracellular space] + Nitrate [cytosol] + cytcr [cytosol] → H2O [cytosol] + Nitrite [cytosol] + cytcox [cytosol]
   Genes: (Aliivibrio_sp._A26_bc70__testmultiplegenomes.RAST.CDS.3901 or Aliivibrio_sp._A26_bc70__testmultiplegenomes.RAST.CDS.2088) or Aliivibrio_sp._A26_bc70__testmultiplegenomes.RAST.CDS.776 or Aliivibrio_sp._A26_bc70__testmultiplegenomes.RAST.CDS.775 or Aliivibrio_sp._A26_bc70__testmultiplegenomes.RAST.CDS.774 or Aliivibrio_sp._A26_bc70__testmultiplegenomes.RAST.CDS.3904 or (Aliivibrio_sp._A26_bc70__testmultiplegenomes.RAST.CDS.3903 or Aliivibrio_sp._A26_bc70__testmultiplegenomes.RAST.CDS.3902 or Aliivibrio_sp._A26_bc70__testmultiplegenomes.RAST.CDS.2087)

127. ATP phosphohydrolase disaccharide importing (R_rxn18486), EC 3.6.3.18
   ATP [cytosol] + H2O [cytosol] + N,N'-diacetylchitobiose [extracellular space] → H+ [cytosol] + ADP [cytosol] + Phosphate [cytosol] + N,N'-diacetylchitobiose [cytosol]
   Genes: (Aliivibrio_sp._A26_bc70__testmultiplegenomes.RAST.CDS.2442 or Aliivibrio_sp._A26_bc70__testmultiplegenomes.RAST.CDS.873) or (Aliivibrio_sp._A26_bc70__testmultiplegenomes.RAST.CDS.877 or Aliivibrio_sp._A26_bc70__testmultiplegenomes.RAST.CDS.2438) or (Aliivibrio_sp._A26_bc70__testmultiplegenomes.RAST.CDS.2439 or Aliivibrio_sp._A26_bc70__testmultiplegenomes.RAST.CDS.876) or (Aliivibrio_sp._A26_bc70__testmultiplegenomes.RAST.CDS.874 or Aliivibrio_sp._A26_bc70__testmultiplegenomes.RAST.CDS.2441) or (Aliivibrio_sp._A26_bc70__testmultiplegenomes.RAST.CDS.875 or Aliivibrio_sp._A26_bc70__testmultiplegenomes.RAST.CDS.2440)

128. ATP phosphohydrolase polar amino acid importing (R_rxn05151), EC 3.6.3.21
   ATP [cytosol] + H2O [cytosol] + L-Lysine [extracellular space] → H+ [cytosol] + ADP [cytosol] + Phosphate [cytosol] + L-Lysine [cytosol]
   Genes: Aliivibrio_sp._A26_bc70__testmultiplegenomes.RAST.CDS.1117 or Aliivibrio_sp._A26_bc70__testmultiplegenomes.RAST.CDS.1119

129. L lysine transport out via proton antiport reversible (R_rxn05305)
   H+ [extracellular space] + L-Lysine [cytosol] ⇌ H+ [cytosol] + L-Lysine [extracellular space]
   Genes: Aliivibrio_sp._A26_bc70__testmultiplegenomes.RAST.CDS.1323 or Aliivibrio_sp._A26_bc70__testmultiplegenomes.RAST.CDS.3803 or Aliivibrio_sp._A26_bc70__testmultiplegenomes.RAST.CDS.1772 or Aliivibrio_sp._A26_bc70__testmultiplegenomes.RAST.CDS.3982 or Aliivibrio_sp._A26_bc70__testmultiplegenomes.RAST.CDS.2820 or Aliivibrio_sp._A26_bc70__testmultiplegenomes.RAST.CDS.3331

130. LysineCadaverine antiporter periplasm (R_rxn08187)
   H+ [extracellular space] + L-Lysine [extracellular space] + 1,5-Diaminopentane [cytosol] ⇌ H+ [cytosol] + 1,5-Diaminopentane [extracellular space] + L-Lysine [cytosol]
   Genes: Aliivibrio_sp._A26_bc70__testmultiplegenomes.RAST.CDS.660

131. nonpolar amino acid transporting ATPase (R_rxn05165), EC 3.6.3.22
   ATP [cytosol] + H2O [cytosol] + L-Proline [extracellular space] → H+ [cytosol] + ADP [cytosol] + Phosphate [cytosol] + L-Proline [cytosol]
   Genes: Aliivibrio_sp._A26_bc70__testmultiplegenomes.RAST.CDS.4084 or Aliivibrio_sp._A26_bc70__testmultiplegenomes.RAST.CDS.4085 or (Aliivibrio_sp._A26_bc70__testmultiplegenomes.RAST.CDS.2888 or Aliivibrio_sp._A26_bc70__testmultiplegenomes.RAST.CDS.4086)

132. Na plus Proline L symporter (R_rxn05221)
   Sodium [extracellular space] + L-Proline [extracellular space] ⇌ L-Proline [cytosol] + Sodium [cytosol]
   Genes: Aliivibrio_sp._A26_bc70__testmultiplegenomes.RAST.CDS.3858

133. TRANS RXNBWI 115637cemaizeexpPRO (R_rxn05638)
   H+ [cytosol] + L-Proline [cytosol] → H+ [extracellular space] + L-Proline [extracellular space]
   Genes: unknown gene

134. spermidine transport via ABC system (R_rxn05175), EC 3.6.3.31
   ATP [cytosol] + H2O [cytosol] + Spermidine [extracellular space] → H+ [cytosol] + ADP [cytosol] + Phosphate [cytosol] + Spermidine [cytosol]
   Genes: Aliivibrio_sp._A26_bc70__testmultiplegenomes.RAST.CDS.1491 or (Aliivibrio_sp._A26_bc70__testmultiplegenomes.RAST.CDS.1489 or Aliivibrio_sp._A26_bc70__testmultiplegenomes.RAST.CDS.1490) or (Aliivibrio_sp._A26_bc70__testmultiplegenomes.RAST.CDS.1493 or Aliivibrio_sp._A26_bc70__testmultiplegenomes.RAST.CDS.2829) or Aliivibrio_sp._A26_bc70__testmultiplegenomes.RAST.CDS.1492

135. spermidine transport in via proton antiport (R_rxn05652)
   H+ [extracellular space] + Spermidine [cytosol] ⇌ H+ [cytosol] + Spermidine [extracellular space]
   Genes: unknown gene

136. TRANS RXN 187ce (R_rxn05206), EC 1.A.1.-.-
   Potassium [cytosol] → Potassium [extracellular space]
   Genes: Aliivibrio_sp._A26_bc70__testmultiplegenomes.RAST.CDS.2824 or Aliivibrio_sp._A26_bc70__testmultiplegenomes.RAST.CDS.1214 or Aliivibrio_sp._A26_bc70__testmultiplegenomes.RAST.CDS.1038

137. TRANS RXN 3ce (R_rxn05595), EC 2.A.37.-.-
   H+ [extracellular space] + Potassium [extracellular space] ⇌ H+ [cytosol] + Potassium [cytosol]
   Genes: Aliivibrio_sp._A26_bc70__testmultiplegenomes.RAST.CDS.140 or (Aliivibrio_sp._A26_bc70__testmultiplegenomes.RAST.CDS.139 or Aliivibrio_sp._A26_bc70__testmultiplegenomes.RAST.CDS.84)

138. TRANS RXNBWI 115525cemaizeexpK plus (R_rxn05596), EC 2.A.37.-.-
   H+ [extracellular space] + Potassium [cytosol] → H+ [cytosol] + Potassium [extracellular space]
   Genes: Aliivibrio_sp._A26_bc70__testmultiplegenomes.RAST.CDS.2673

139. TRANS RXNBWI 115637cemaizeexpGLT (R_rxn05297)
   H+ [cytosol] + L-Glutamate [cytosol] → L-Glutamate [extracellular space] + H+ [extracellular space]
   Genes: Aliivibrio_sp._A26_bc70__testmultiplegenomes.RAST.CDS.1689 or Aliivibrio_sp._A26_bc70__testmultiplegenomes.RAST.CDS.1823

140. Na plus glutamate symport (R_rxn05298)
   L-Glutamate [extracellular space] + Sodium [extracellular space] ⇌ L-Glutamate [cytosol] + Sodium [cytosol]
   Genes: Aliivibrio_sp._A26_bc70__testmultiplegenomes.RAST.CDS.2237 or (Aliivibrio_sp._A26_bc70__testmultiplegenomes.RAST.CDS.1823 or Aliivibrio_sp._A26_bc70__testmultiplegenomes.RAST.CDS.3612 or Aliivibrio_sp._A26_bc70__testmultiplegenomes.RAST.CDS.3555 or Aliivibrio_sp._A26_bc70__testmultiplegenomes.RAST.CDS.2775 or Aliivibrio_sp._A26_bc70__testmultiplegenomes.RAST.CDS.1689)

141. Copper transporting ATPase (R_rxn05528), EC 3.6.3.-, 3.6.3.4, 3.A.3.-.-
   ATP [cytosol] + H2O [cytosol] + Copper [cytosol] → H+ [cytosol] + ADP [cytosol] + Phosphate [cytosol] + Copper [extracellular space]
   Genes: Aliivibrio_sp._A26_bc70__testmultiplegenomes.RAST.CDS.2082 or Aliivibrio_sp._A26_bc70__testmultiplegenomes.RAST.CDS.1230 or Aliivibrio_sp._A26_bc70__testmultiplegenomes.RAST.CDS.1502

142. Copper transport via ABC system (R_rxn10481)
   ATP [cytosol] + H2O [cytosol] + Copper [extracellular space] → H+ [cytosol] + ADP [cytosol] + Phosphate [cytosol] + Copper [cytosol]
   Genes: Aliivibrio_sp._A26_bc70__testmultiplegenomes.RAST.CDS.1230 or Aliivibrio_sp._A26_bc70__testmultiplegenomes.RAST.CDS.1502 or Aliivibrio_sp._A26_bc70__testmultiplegenomes.RAST.CDS.2082

143. formate transport in via proton symport (R_rxn05559)
   Formate [extracellular space] + H+ [extracellular space] ⇌ H+ [cytosol] + Formate [cytosol]
   Genes: Aliivibrio_sp._A26_bc70__testmultiplegenomes.RAST.CDS.1115

144. formate dehydrogenase quinone 8 2 protons (R_rxn10114), EC 1.2.2.1
   3 H+ [cytosol] + Formate [cytosol] + Ubiquinone-8 [cytosol] → 2 H+ [extracellular space] + CO2 [cytosol] + Ubiquinol-8 [cytosol]
   Genes: Aliivibrio_sp._A26_bc70__testmultiplegenomes.RAST.CDS.1427

145. TRANS RXN 213ce (R_rxn27362)
   Oxalate [extracellular space] + Formate [cytosol] ⇌ Formate [extracellular space] + Oxalate [cytosol]
   Genes: Aliivibrio_sp._A26_bc70__testmultiplegenomes.RAST.CDS.3638